KBase model GCF_000153485.2: Fatty acid biosynthesis
Organism: Psychroflexus torquis ATCC 700755
36 reactions and 24 genes.
The model file names no subsystems; reactions are grouped by the subsystem or pathway that their identifiers have in BiGG, VMH, KEGG or MetaCyc, so a group may be only a fragment of its pathway.

- NADPH + 2 H+ + But-2-enoyl-[acyl-carrier protein] → NADP + Butyryl-ACP in the cytosol. Butyryl-[acyl-carrier protein]:malonyl-CoA C-acyltransferase(decarboxylating, oxoacyl- and enoyl-reducing and thioester-hydrolysing) (EC 1.3.1.10), encoded by P700755_RS02200.
- Butyryl-ACP + Malonyl-acyl-carrierprotein- → CO2 + 3-Oxohexanoyl-[acp] + ACP in the cytosol. butyryl-[acyl-carrier protein]:malonyl-[acyl-carrier-protein] C-acyltransferase (decarboxylating) (EC 2.3.1.179, 2.3.1.180, 2.3.1.41), encoded by (P700755_RS09485 and P700755_RS07340 and P700755_RS17950 and P700755_RS07315 and P700755_RS12085 and P700755_RS06125 and P700755_RS09055 and P700755_RS11570) or P700755_RS02190.
- NADP + D-3-Hydroxyhexanoyl-[acp] ⇌ NADPH + 3-Oxohexanoyl-[acp] in the cytosol. (3R)-3-Hydroxyhexanoyl-[acyl-carrier-protein]:NADP+ oxidoreductase (EC 1.1.1.100, 2.3.1.85, 2.3.1.86), encoded by P700755_RS14615 and P700755_RS07310 and P700755_RS17670 and P700755_RS17470 and P700755_RS18505 and P700755_RS06640.
- CoA + H+ + hexadecanoyl-acp ⇌ Palmitoyl-CoA + ACP in the cytosol. [Acyl-carrier-protein] acetyltransferase, encoded by P700755_RS11680.
- H+ + Malonyl-CoA + ACP ⇌ CoA + Malonyl-acyl-carrierprotein- in the cytosol. Malonyl-CoA:[acyl-carrier-protein] S-malonyltransferase (EC 2.3.1.39, 2.3.1.85, 2.3.1.86), encoded by P700755_RS11680.
- H+ + Hexanoyl-ACP + Malonyl-acyl-carrierprotein- → CO2 + 3-oxooctanoyl-acp + ACP in the cytosol. hexanoyl-[acyl-carrier protein]:malonyl-[acyl-carrier-protein] C-acyltransferase (decarboxylating) (EC 2.3.1.179, 2.3.1.180, 2.3.1.41), encoded by (P700755_RS09485 and P700755_RS07340 and P700755_RS17950 and P700755_RS07315 and P700755_RS12085 and P700755_RS06125 and P700755_RS09055 and P700755_RS11570) or P700755_RS02190.
- NADP + (R)-3-Hydroxyoctanoyl-[acyl-carrier protein] ⇌ NADPH + H+ + 3-oxooctanoyl-acp in the cytosol. (3R)-3-Hydroxyoctanoyl-[acyl-carrier-protein]:NADP+ oxidoreductase (EC 1.1.1.100, 2.3.1.85, 2.3.1.86), encoded by P700755_RS18505 and P700755_RS14615 and P700755_RS07310 and P700755_RS17470 and P700755_RS17670 and P700755_RS06640.
- Acetyl-CoA + ACP ⇌ CoA + Acetyl-ACP in the cytosol. acetyl-CoA:[acyl-carrier-protein] S-acetyltransferase (EC 2.3.1.179, 2.3.1.180, 2.3.1.38), encoded by P700755_RS09485 and P700755_RS07340 and P700755_RS17950 and P700755_RS07315 and P700755_RS12085 and P700755_RS06125 and P700755_RS09055 and P700755_RS11570.
- Malonyl-acyl-carrierprotein- + Acetyl-ACP → CO2 + Acetoacetyl-ACP + ACP in the cytosol. Acyl-[acyl-carrier-protein]:malonyl-[acyl-carrier-protein] C-acyltransferase (decarboxylating) (EC 2.3.1.179, 2.3.1.180, 2.3.1.41), encoded by (P700755_RS07340 and P700755_RS09485 and P700755_RS17950 and P700755_RS07315 and P700755_RS12085 and P700755_RS06125 and P700755_RS09055 and P700755_RS11570) or P700755_RS02190.
- NADP + (R)-3-Hydroxybutanoyl-[acyl-carrier protein] ⇌ NADPH + Acetoacetyl-ACP in the cytosol. (3R)-3-Hydroxybutanoyl-[acyl-carrier protein]:NADP+ oxidoreductase (EC 1.1.1.100, 2.3.1.85, 2.3.1.86), encoded by P700755_RS14615 and P700755_RS07310 and P700755_RS17670 and P700755_RS17470 and P700755_RS18505 and P700755_RS06640.
- H2O + 2 NADP + CO2 + Myristoyl-ACP + ACP → 2 NADPH + 2 H+ + Dodecanoyl-ACP + Malonyl-acyl-carrierprotein- in the cytosol. fatty-acyl-ACP synthase (n-C14:0ACP), mitochondrial, no gene assigned.
- Dodecanoyl-ACP + Malonyl-acyl-carrierprotein- → CO2 + 3-oxotetradecanoyl-acp + ACP in the cytosol. dodecanoyl-[acyl-carrier-protein]:malonyl-[acyl-carrier-protein] C-acyltransferase (decarboxylating) (EC 2.3.1.179, 2.3.1.180, 2.3.1.41), encoded by (P700755_RS07340 and P700755_RS09485 and P700755_RS17950 and P700755_RS07315 and P700755_RS12085 and P700755_RS06125 and P700755_RS09055 and P700755_RS11570) or P700755_RS02190.
- NADP + HMA ⇌ NADPH + 3-oxotetradecanoyl-acp in the cytosol. (3R)-3-Hydroxytetradecanoyl-[acyl-carrier-protein]:NADP+ oxidoreductase (EC 1.1.1.100, 2.3.1.85, 2.3.1.86), encoded by P700755_RS14615 and P700755_RS07310 and P700755_RS17670 and P700755_RS17470 and P700755_RS18505 and P700755_RS06640.
- Decanoyl-ACP + Malonyl-acyl-carrierprotein- → CO2 + 3-oxododecanoyl-acp + ACP in the cytosol. Decanoyl-[acyl-carrier protein]:malonyl-[acyl-carrier-protein] C-acyltransferase (decarboxylating) (EC 2.3.1.179, 2.3.1.180, 2.3.1.41), encoded by (P700755_RS09485 and P700755_RS07340 and P700755_RS17950 and P700755_RS07315 and P700755_RS12085 and P700755_RS06125 and P700755_RS09055 and P700755_RS11570) or P700755_RS02190.
- NADP + D-3-Hydroxydodecanoyl-[acp] ⇌ NADPH + 3-oxododecanoyl-acp in the cytosol. (3R)-3-Hydroxydodecanoyl-[acyl-carrier-protein]:NADP+ oxidoreductase (EC 1.1.1.100, 2.3.1.85, 2.3.1.86), encoded by P700755_RS17670 and P700755_RS07310 and P700755_RS14615 and P700755_RS17470 and P700755_RS18505 and P700755_RS06640.
- Myristoyl-ACP + Malonyl-acyl-carrierprotein- → CO2 + 3-oxohexadecanoyl-acp + ACP in the cytosol. Tetradecanoyl-[acyl-carrier protein]:malonyl-[acyl-carrier-protein] C-acyltransferase (decarboxylating) (EC 2.3.1.179, 2.3.1.180, 2.3.1.41), encoded by (P700755_RS09485 and P700755_RS07340 and P700755_RS17950 and P700755_RS07315 and P700755_RS12085 and P700755_RS06125 and P700755_RS09055 and P700755_RS11570) or P700755_RS02190.
- NADP + R-3-hydroxypalmitoyl-acyl-carrierprotein- ⇌ NADPH + 3-oxohexadecanoyl-acp in the cytosol. (3R)-3-Hydroxypalmitoyl-[acyl-carrier-protein]:NADP+ oxidoreductase (EC 1.1.1.100, 2.3.1.85, 2.3.1.86), encoded by P700755_RS14615 and P700755_RS07310 and P700755_RS17670 and P700755_RS17470 and P700755_RS18505 and P700755_RS06640.
- Octanoyl-ACP + Malonyl-acyl-carrierprotein- → CO2 + 3-oxodecanoyl-acp + ACP in the cytosol. Octanoyl-[acyl-carrier protein]:malonyl-[acyl-carrier-protein] C-acyltransferase (decarboxylating) (EC 2.3.1.179, 2.3.1.180, 2.3.1.41), encoded by (P700755_RS07340 and P700755_RS09485 and P700755_RS17950 and P700755_RS07315 and P700755_RS12085 and P700755_RS06125 and P700755_RS09055 and P700755_RS11570) or P700755_RS02190.
- NADP + (R)-3-Hydroxydecanoyl-[acyl-carrier protein] ⇌ NADPH + H+ + 3-oxodecanoyl-acp in the cytosol. (3R)-3-Hydroxydecanoyl-[acyl-carrier-protein]:NADP+ oxidoreductase (EC 1.1.1.100, 2.3.1.85, 2.3.1.86), encoded by P700755_RS14615 and P700755_RS07310 and P700755_RS17670 and P700755_RS17470 and P700755_RS18505 and P700755_RS06640.
- ATP + H2CO3 + Holo-[carboxylase] ⇌ ADP + Phosphate + H+ + Carboxybiotin-carboxyl-carrier protein in the cytosol. biotin-carboxyl-carrier-protein:carbon-dioxide ligase (ADP-forming) (EC 6.3.4.14), encoded by P700755_RS09045 and P700755_RS09050.
- NADH + 2 H+ + (2E)-Dodecenoyl-[acp] → NAD + Dodecanoyl-ACP in the cytosol. Dodecanoyl-[acyl-carrier protein]:malonyl-CoA C-acyltransferase(decarboxylating, oxoacyl- and enoyl-reducing) (EC 1.3.1.9, 2.3.1.86), encoded by P700755_RS17955 and P700755_RS02600.
- NADPH + 2 H+ + (2E)-Tetradecenoyl-[acp] → NADP + Myristoyl-ACP in the cytosol. Tetradecanoyl-[acyl-carrier protein]:malonyl-CoA C-acyltransferase(decarboxylating, oxoacyl- and enoyl-reducing and thioester-hydrolysing) (EC 1.3.1.10, 2.3.1.85), encoded by P700755_RS02200.
- NADH + 2 H+ + (2E)-Decenoyl-[acp] → NAD + Decanoyl-ACP in the cytosol. Decanoyl-[acyl-carrier protein]:malonyl-CoA C-acyltransferase(decarboxylating, oxoacyl- and enoyl-reducing) (EC 1.3.1.9, 2.3.1.86), encoded by P700755_RS17955 and P700755_RS02600.
- NADPH + 2 H+ + (2E)-Decenoyl-[acp] → NADP + Decanoyl-ACP in the cytosol. Decanoyl-[acyl-carrier protein]:malonyl-CoA C-acyltransferase(decarboxylating, oxoacyl- and enoyl-reducing and thioester-hydrolysing) (EC 1.3.1.10, 2.3.1.85), encoded by P700755_RS02200.
- NADH + 2 H+ + But-2-enoyl-[acyl-carrier protein] → NAD + Butyryl-ACP in the cytosol. Butyryl-[acyl-carrier protein]:malonyl-CoA C-acyltransferase(decarboxylating, oxoacyl- and enoyl-reducing) (EC 1.3.1.9, 2.3.1.86), encoded by P700755_RS17955 and P700755_RS02600.
- NADH + H+ + (2E)-Octadecenoyl-[acp] ⇌ NAD + Stearoyl-[acyl-carrier protein] in the cytosol. rxn07579 (EC 1.3.1.-, 1.3.1.9), encoded by P700755_RS17955 and P700755_RS02600.
- ATP + CoA + hexadecenoate → PPi + AMP + Hexadecenoyl-CoA in the cytosol. fatty-acid--CoA ligase (hexadecenoate), peroxisomal, encoded by P700755_RS18155 and P700755_RS03570 and P700755_RS15395.
- NADPH + H+ + (2E)-Hexenoyl-[acp] → NADP + Hexanoyl-ACP in the cytosol. Hexanoyl-[acyl-carrier protein]:oxoacyl- and enoyl-reducing and thioester-hydrolysing) (EC 1.3.1.10, 1.3.1.39, 2.3.1.85), encoded by P700755_RS02200.
- NADH + H+ + (2E)-Octenoyl-[acp] → NAD + Octanoyl-ACP in the cytosol. Octanoyl-[acyl-carrier protein]:malonyl-CoA C-acyltransferase(decarboxylating, oxoacyl- and enoyl-reducing) (EC 1.3.1.9, 2.3.1.86), encoded by P700755_RS17955 and P700755_RS02600.
- ATP + CoA + Palmitate → PPi + AMP + H+ + Palmitoyl-CoA in the cytosol. Palmitate:CoA ligase (AMP-forming) (EC 6.2.1.3), encoded by P700755_RS18155 and P700755_RS03570 and P700755_RS15395.
- NADPH + H+ + (2E)-Hexadecenoyl-[acp] → NADP + hexadecanoyl-acp in the cytosol. Hexadecanoyl-[acyl-carrier protein:malonyl-CoA C-acyltransferase(decarboxylating, oxoacyl- and enoyl-reducing and thioester-hydrolysing) (EC 1.3.1.10, 2.3.1.85), encoded by P700755_RS02200.
- NADPH + 2 H+ + (2E)-Dodecenoyl-[acp] → NADP + Dodecanoyl-ACP in the cytosol. Dodecanoyl-[acyl-carrier protein]: malonyl-CoA C-acyltransferase(decarboxylating, oxoacyl- and enoyl-reducing and thioester-hydrolysing) (EC 1.3.1.10, 1.3.1.39, 2.3.1.85), encoded by P700755_RS02200.
- NADH + H+ + (2E)-Hexadecenoyl-[acp] → NAD + hexadecanoyl-acp in the cytosol. Hexadecanoyl-[acyl-carrier protein]:malonyl-CoA C-acyltransferase(decarboxylating, oxoacyl- and enoyl-reducing) (EC 1.3.1.9, 2.3.1.86), encoded by P700755_RS17955 and P700755_RS02600.
- NADH + 2 H+ + (2E)-Tetradecenoyl-[acp] → NAD + Myristoyl-ACP in the cytosol. Tetradecanoyl-[acyl-carrier protein]:malonyl-CoA C-acyltransferase(decarboxylating, oxoacyl- and enoyl-reducing) (EC 1.3.1.9, 2.3.1.86), encoded by P700755_RS17955 and P700755_RS02600.
- NADPH + H+ + (2E)-Octenoyl-[acp] → NADP + Octanoyl-ACP in the cytosol. Octanoyl-[acyl-carrier protein]:malonyl-CoA C-acyltransferase(decarboxylating, oxoacyl- and enoyl-reducing and thioester-hydrolysing) (EC 1.3.1.10, 1.3.1.39, 2.3.1.85), encoded by P700755_RS02200.
- NADH + H+ + (2E)-Hexenoyl-[acp] → NAD + Hexanoyl-ACP in the cytosol. Hexanoyl-[acyl-carrier protein]:malonyl-CoA C-acyltransferase(decarboxylating, oxoacyl- and enoyl-reducing) (EC 1.3.1.9, 2.3.1.86), encoded by P700755_RS17955 and P700755_RS02600.